tRNA charging in an organism or community that the file does not name
Subsystem of E. coli iJR904 (bioasp/meneco-pp), a genome-scale metabolic model of an organism or community that the file does not name. It holds 22 reactions.
The model file names no subsystems; reactions are grouped by the subsystem or pathway that their identifiers have in BiGG, VMH, KEGG or MetaCyc, so a group may be only a fragment of its pathway.

1. Alanyl-tRNA synthetase (ALATRS), EC 6.1.1.7
   ala-L + ATP C10H12N5O13P3 + TRNA(Ala) => Diphosphate + AMP C10H12N5O7P + L-Alanyl-tRNA(Ala)  (cytosol)

2. Arginyl-tRNA synthetase (ARGTRS), EC 6.1.1.19
   arg-L + ATP C10H12N5O13P3 + TRNA(Arg) => L-Arginyl-tRNA(Arg) + Diphosphate + AMP C10H12N5O7P  (cytosol)

3. Asparaginyl-tRNA synthetase (ASNTRS), EC 6.1.1.22
   asn-L + ATP C10H12N5O13P3 + TRNA Asn C10H17O10PR2 => L-Asparaginyl-tRNA(Asn) + Diphosphate + AMP C10H12N5O7P  (cytosol)

4. Aspartyl-tRNA synthetase (ASPTRS), EC 6.1.1.12, 6.1.1.23
   asp-L + ATP C10H12N5O13P3 + TRNA(Asp) => L-Aspartyl-tRNA(Asp) + Diphosphate + AMP C10H12N5O7P  (cytosol)

5. Cysteinyl-tRNA synthetase (CYSTRS), EC 6.1.1.15, 6.1.1.16
   ATP C10H12N5O13P3 + cys-L + TRNA(Cys) => Diphosphate + AMP C10H12N5O7P + L-Cysteinyl-tRNA(Cys)  (cytosol)

6. Glutaminyl-tRNA synthetase (GLNTRS), EC 6.1.1.18
   ATP C10H12N5O13P3 + gln-L + TRNA(Gln) => L-Glutaminyl-tRNA(Gln) + Diphosphate + AMP C10H12N5O7P  (cytosol)

7. Glycyl-tRNA synthetase (GLYTRS), EC 6.1.1.14
   ATP C10H12N5O13P3 + Glycine + TRNA(Gly) => Glycyl-tRNA(Gly) + Diphosphate + AMP C10H12N5O7P  (cytosol)

8. Histidyl-tRNA synthetase (HISTRS), EC 6.1.1.21
   ATP C10H12N5O13P3 + his-L + TRNA(His) => L-Histidyl-tRNA(His) + Diphosphate + AMP C10H12N5O7P  (cytosol)

9. Isoleucyl-tRNA synthetase (ILETRS), EC 6.1.1.5
   ATP C10H12N5O13P3 + ile-L + TRNA(Ile) => Diphosphate + AMP C10H12N5O7P + L-Isoleucyl-tRNA(Ile)  (cytosol)

10. Leucyl-tRNA synthetase (LEUTRS), EC 6.1.1.4
   ATP C10H12N5O13P3 + leu-L + TRNA(Leu) => Diphosphate + L-Leucyl-tRNA(Leu) + AMP C10H12N5O7P  (cytosol)

11. Lysyl-tRNA synthetase (LYSTRS), EC 6.1.1.6
   ATP C10H12N5O13P3 + lys-L + TRNA(Lys) => L-Lysine-tRNA (Lys) + Diphosphate + AMP C10H12N5O7P  (cytosol)

12. Methionyl-tRNA synthetase (METTRS), EC 6.1.1.10
   ATP C10H12N5O13P3 + met-L + TRNA(Met) => L-Methionyl-tRNA (Met) + Diphosphate + AMP C10H12N5O7P  (cytosol)

13. Methionyl-tRNA formyltransferase (FMETTRS), EC 2.1.2.9
   10-Formyltetrahydrofolate + L-Methionyl-tRNA (Met) => H+ + N-Formylmethionyl-tRNA + 5,6,7,8-Tetrahydrofolate  (cytosol)

14. Phenylalanyl-tRNA synthetase (PHETRS), EC 6.1.1.20
   ATP C10H12N5O13P3 + phe-L + TRNA(Phe) => L-Phenylalanyl-tRNA(Phe) + Diphosphate + AMP C10H12N5O7P  (cytosol)

15. Prolyl-tRNA synthetase (PROTRS), EC 6.1.1.15
   ATP C10H12N5O13P3 + pro-L + TRNA(Pro) => L-Prolyl-tRNA(Pro) + Diphosphate + AMP C10H12N5O7P  (cytosol)

16. Selenocysteine synthase (SELCYSS), EC 2.9.1.1
   Selenophosphate => H+ + L-Selenocysteinyl-tRNA(Sec) + Phosphate  (cytosol)

17. Seryl-tRNA synthetase (SERTRS), EC 6.1.1.11
   ATP C10H12N5O13P3 + ser-L + TRNA(Ser) => L-Seryl-tRNA(Ser) + Diphosphate + AMP C10H12N5O7P  (cytosol)

18. Seryl-tRNA synthetase (selenocystein) (SERTRS2), EC 6.1.1.11
   ATP C10H12N5O13P3 + ser-L + TRNA(SeCys) => Diphosphate + AMP C10H12N5O7P  (cytosol)

19. Threonyl-tRNA synthetase (THRTRS), EC 6.1.1.3
   ATP C10H12N5O13P3 + thr-L + TRNA(Thr) => L-Threonyl-tRNA(Thr) + Diphosphate + AMP C10H12N5O7P  (cytosol)

20. Tryptophanyl-tRNA synthetase (TRPTRS), EC 6.1.1.2
   ATP C10H12N5O13P3 + TRNA(Trp) + trp-L => L-Tryptophanyl-tRNA(Trp) + Diphosphate + AMP C10H12N5O7P  (cytosol)

21. Tyrosyl-tRNA synthetase (TYRTRS), EC 6.1.1.1
   ATP C10H12N5O13P3 + TRNA(Tyr) + tyr-L => L-Tyrosyl-tRNA(Tyr) + Diphosphate + AMP C10H12N5O7P  (cytosol)

22. Valyl-tRNA synthetase (VALTRS), EC 6.1.1.9
   ATP C10H12N5O13P3 + TRNA(Val) + val-L => L-Valyl-tRNA(Val) + Diphosphate + AMP C10H12N5O7P  (cytosol)